# Metabolic pathways - Glycine max (soybean) (part 6 of 14)
KEGG pathway gmx01100
Organism: Glycine max (soybean) (Eukaryotes > Plants > Eudicots > Pea family)
Derived from the reference map by orthology, which does not show that the pathway is active here.

[Serine biosynthesis, glycerate-3P => serine (module M00020, complete in this genome)]
1) 3-Phospho-D-glycerate <=> 3-Phosphonooxypyruvate. 3-Phospho-D-glycerate + NAD+ <=> 3-Phosphonooxypyruvate + NADH + H+ (R01513, EC 1.1.1.95). Catalysed by D-3-phosphoglycerate dehydrogenase / 2-oxoglutarate reductase: 100793819, 100806526, 100808771, 100817949, 100819264.
2) 3-Phosphonooxypyruvate <=> O-Phospho-L-serine. O-Phospho-L-serine + 2-Oxoglutarate <=> 3-Phosphonooxypyruvate + L-Glutamate (R04173, EC 2.6.1.52). Catalysed by phosphoserine aminotransferase: 100779355, 100795286, 100798600.
3) O-Phospho-L-serine <=> L-Serine. O-Phospho-L-serine + H2O <=> L-Serine + Orthophosphate (R00582, EC 3.1.3.3). Catalysed by phosphoserine phosphatase: 100789869, 100814193.

[GABA (gamma-Aminobutyrate) shunt (module M00027, complete in this genome)]
1) L-Glutamate <=> 4-Aminobutanoate. L-Glutamate <=> 4-Aminobutanoate + CO2 (R00261, EC 4.1.1.15). Catalysed by glutamate decarboxylase: 100781791, 100782330, 100783047, 100787167, 100791696, 100796475, GAD (100796533), 100812201, GAD (547724).
2) 4-Aminobutanoate <=> Succinate semialdehyde. 4-Aminobutanoate + Pyruvate <=> Succinate semialdehyde + L-Alanine (R10178, EC 2.6.1.96). Catalysed by 4-aminobutyrate---pyruvate transaminase: 100792355, 100815181.
3) Succinate semialdehyde <=> Succinate. Succinate semialdehyde + NAD+ + H2O <=> Succinate + NADH + H+ (R00713, EC 1.2.1.24). Catalysed by succinate-semialdehyde dehydrogenase, mitochondrial: ALDH5F1 (100793318), ALDH5F2 (100808318).

[Ethylene biosynthesis, methionine => ethylene (module M00368, complete in this genome)]
1) L-Methionine <=> S-Adenosyl-L-methionine. Reaction R00177 (100777009, 100777770, 100778809, 100787994, 100794248, 100799139, 100805448, 100812341, 100816602, 100820392), as in step 1 of module M00034.
2) S-Adenosyl-L-methionine <=> 1-Aminocyclopropane-1-carboxylate. S-Adenosyl-L-methionine <=> 1-Aminocyclopropane-1-carboxylate + 5'-Methylthioadenosine (R00179, EC 4.4.1.14). Catalysed by 1-aminocyclopropane-1-carboxylate synthase: 100778925, 100783062, 100789346, ACS2 (100790271), 100791024, 100791928, 100793912, 100797692, 100799562, 100803507; 1-aminocyclopropane-1-carboxylate synthase 1/2/6: ACS (100037458), 100500423, 100775969, 100793020, 100813347, 100817401, ACS1 (547976).
3) 1-Aminocyclopropane-1-carboxylate <=> Ethylene. 1-Aminocyclopropane-1-carboxylate + Ascorbate + Oxygen <=> Ethylene + Cyanide ion + Dehydroascorbate + CO2 + 2 H2O (R07214, EC 1.14.17.4). Catalysed by aminocyclopropanecarboxylate oxidase: 100784455, 100784459, 100785514, 100789627, 100790622, 100792063, 100793294, 100794816, 100796909, 100807427, 100808025, 100814810, 100815336, 100819184, 100820256.

[C10-C20 isoprenoid biosynthesis, bacteria (module M00364, complete in this genome)]
1) Dimethylallyl diphosphate + Isopentenyl diphosphate <=> Geranyl diphosphate. Dimethylallyl diphosphate + Isopentenyl diphosphate <=> Diphosphate + Geranyl diphosphate (R01658, EC 2.5.1.1). Catalysed by farnesyl diphosphate synthase: 100782137, 100802347; geranylgeranyl diphosphate synthase, type II: GPPS (100170743), 100778289, 100782362, 100785539, 100788186, 100798663, 100815512; geranyl diphosphate synthase: 100780374, 100792725.
2) Geranyl diphosphate + Isopentenyl diphosphate <=> trans,trans-Farnesyl diphosphate. Geranyl diphosphate + Isopentenyl diphosphate <=> Diphosphate + trans,trans-Farnesyl diphosphate (R02003, EC 2.5.1.10). Catalysed by farnesyl diphosphate synthase: 100782137, 100802347; geranylgeranyl diphosphate synthase, type II: GPPS, 100778289, 100782362, 100785539, 100788186, 100798663, 100815512.
3) trans,trans-Farnesyl diphosphate + Isopentenyl diphosphate <=> Geranylgeranyl diphosphate. trans,trans-Farnesyl diphosphate + Isopentenyl diphosphate <=> Diphosphate + Geranylgeranyl diphosphate (R02061, EC 2.5.1.29). Catalysed by geranylgeranyl diphosphate synthase, type II: GPPS, 100778289, 100782362, 100785539, 100788186, 100798663, 100815512.

[Inositol phosphate metabolism, Ins(1,3,4)P3 => phytate (module M00132, complete in this genome)]
1) 1D-myo-Inositol 1,3,4-trisphosphate <=> 1D-myo-Inositol 1,3,4,6-tetrakisphosphate. ATP + 1D-myo-Inositol 1,3,4-trisphosphate <=> ADP + 1D-myo-Inositol 1,3,4,6-tetrakisphosphate (R03429, EC 2.7.1.159). Catalysed by inositol-1,3,4-trisphosphate 5/6-kinase / inositol-tetrakisphosphate 1-kinase: ITPK2 (100127408), ITPK3 (100127409), ITPK4 (100127410), ITPK1 (100127430), 100776901, 100779381, 100794373; inositol-1,3,4-trisphosphate 5/6-kinase: 100810742, 100815703.
2) 1D-myo-Inositol 1,3,4,6-tetrakisphosphate <=> 1D-myo-Inositol 1,3,4,5,6-pentakisphosphate. ATP + 1D-myo-Inositol 1,3,4,6-tetrakisphosphate <=> ADP + 1D-myo-Inositol 1,3,4,5,6-pentakisphosphate (R03478, EC 2.7.1.140). Catalysed by inositol-polyphosphate multikinase: IPK2 (100127407).
3) 1D-myo-Inositol 1,3,4,5,6-pentakisphosphate <=> Phytic acid. Phytic acid + ADP <=> 1D-myo-Inositol 1,3,4,5,6-pentakisphosphate + ATP (R05202, EC 2.7.1.158). Catalysed by inositol-pentakisphosphate 2-kinase: IPK1 (100127406), 100782468, 100807360.

[Flavonoid biosynthesis, naringenin => pelargonidin (module M00138, complete in this genome)]
1) Naringenin <=> Dihydrokaempferol. Naringenin + 2-Oxoglutarate + Oxygen <=> Dihydrokaempferol + Succinate + CO2 (R02444, EC 1.14.11.9). Catalysed by naringenin 3-dioxygenase: 100780057, 100799462, 100815441, 100818312, F3H (732548).
2) Dihydrokaempferol <=> cis-3,4-Leucopelargonidin. cis-3,4-Leucopelargonidin + NADP+ <=> Dihydrokaempferol + NADPH + H+ (R03123, EC 1.1.1.219). Catalysed by bifunctional dihydroflavonol 4-reductase/flavanone 4-reductase: 100778253, DFR1 (548087), DFR2 (732626).
3) cis-3,4-Leucopelargonidin <=> Pelargonidin. cis-3,4-Leucopelargonidin + 2-Oxoglutarate + Oxygen <=> Pelargonidin + Succinate + CO2 + 2 H2O (R04276, EC 1.14.20.4). Catalysed by anthocyanidin synthase: ANS3 (100801148), ANS2 (547615).

[Proline biosynthesis, glutamate => proline (module M00015, complete in this genome)]
1) L-Glutamate <=> L-Glutamyl 5-phosphate. ATP + L-Glutamate <=> ADP + L-Glutamyl 5-phosphate (R00239, EC 2.7.2.11). Catalysed by delta-1-pyrroline-5-carboxylate synthetase: 100791063, ALDH18B3 (100797414), ALDH18B1 (100798598), 100800143, ALDH18B2 (100809989), ALDH18B4 (100816150), P5CS (548058).
2) L-Glutamyl 5-phosphate <=> L-Glutamate 5-semialdehyde. L-Glutamate 5-semialdehyde + Orthophosphate + NADP+ <=> L-Glutamyl 5-phosphate + NADPH + H+ (R03313, EC 1.2.1.41). Catalysed by delta-1-pyrroline-5-carboxylate synthetase: 100791063, ALDH18B3, ALDH18B1, 100800143, ALDH18B2, ALDH18B4, P5CS.
3) L-Glutamate 5-semialdehyde <=> (S)-1-Pyrroline-5-carboxylate. L-Glutamate 5-semialdehyde <=> (S)-1-Pyrroline-5-carboxylate + H2O (R03314). Non-enzymatic.
4) (S)-1-Pyrroline-5-carboxylate <=> L-Proline. Reaction R01251 (100784362, P5CR), as in step 3 of module M00972.

[Acylglycerol degradation (module M00098, complete in this genome)]
1) Triacylglycerol <=> 1,2-Diacyl-sn-glycerol. Triacylglycerol + H2O <=> 1,2-Diacyl-sn-glycerol + Fatty acid (R02250, EC 3.1.1.3). Catalysed by TAG lipase / steryl ester hydrolase / phospholipase A2 / LPA acyltransferase: SDP1-4, SDP1, SDP1-3, SDP1-1.
2) 1,2-Diacyl-sn-glycerol <=> 1-Acylglycerol. 1,2-Diacyl-sn-glycerol + H2O <=> 1-Acylglycerol + Fatty acid (R02687, EC 3.1.1.3). Catalysed by TAG lipase / steryl ester hydrolase / phospholipase A2 / LPA acyltransferase: SDP1-4, SDP1, SDP1-3, SDP1-1.
3) 1-Acylglycerol <=> Glycerol. 1-Acylglycerol + H2O <=> Glycerol + Fatty acid (R01351, EC 3.1.1.23). Catalysed by acylglycerol lipase: 100793956, 100795212, 100795396, 100807463, 100814294, 102662934.

[Betaine biosynthesis, choline => betaine (module M00555, complete in this genome)]
1) Choline <=> Betaine aldehyde. Choline + Oxygen + 2 Reduced ferredoxin + 2 H+ <=> Betaine aldehyde + 2 H2O + 2 Oxidized ferredoxin (R07409, EC 1.14.15.7). Catalysed by choline monooxygenase: 100785909.
2) Betaine aldehyde <=> Betaine. Betaine aldehyde + NAD+ + H2O <=> Betaine + NADH + 2 H+ (R02565, EC 1.2.1.8). Catalysed by betaine-aldehyde dehydrogenase: ALDH10A1 (100170731), ALDH10A2 (100170755); aldehyde dehydrogenase family 7 member A1: ALDH7B2 (100811186), ALDH7B1 (547717). Alternatively: Betaine aldehyde + NADP+ + H2O <=> Betaine + NADPH + 2 H+ (R02566, EC 1.2.1.8). Catalysed by betaine-aldehyde dehydrogenase: ALDH10A1, ALDH10A2; aldehyde dehydrogenase family 7 member A1: ALDH7B2, ALDH7B1.

[Assimilatory nitrate reduction, nitrate => ammonia (module M00531, complete in this genome)]
1) Nitrate <=> Nitrite. Nitrite + NAD+ + H2O <=> Nitrate + NADH + H+ (R00794, EC 1.7.1.1, 1.7.1.2). Catalysed by nitrate reductase (NAD(P)H): 100813471, 100818103, 100818642, INR2 (732634). Alternatively: Nitrite + NADP+ + H2O <=> Nitrate + NADPH + H+ (R00796, EC 1.7.1.2, 1.7.1.3). Catalysed by nitrate reductase (NAD(P)H): 100813471, 100818103, 100818642, INR2.
2) Nitrite <=> Ammonia. Ammonia + 2 H2O + 6 Oxidized ferredoxin <=> Nitrite + 6 Reduced ferredoxin + 6 H+ (R00790, EC 1.7.7.1). Catalysed by ferredoxin-nitrite reductase: 100775519, NIR (732631).

[Pectin degradation (module M00081, complete in this genome)]
1) Pectin <=> Pectate. Pectin + n H2O <=> n Methanol + Pectate (R02362, EC 3.1.1.11). Catalysed by pectinesterase: 100306177, 100775225, 100775246, 100775404, 100775690, 100776244, 100776412, 100776623, 100776781, 100777500, 100777646, 100777691, 100780568, 100781507, 100781697, 100782892, 100783428, 100783964, 100784682, 100785214, 100786124, 100786427, 100786786, 100789650, 100790729, 100790786, 100792319, 100792847, 100792852, 100793314, 100793773, 100793904, 100794799, 100794948, 100795636, 100798620, 100800194, 100800413, 100800971, 100801141, 100801686, 100801813, 100802832, 100802881, 100803527, 100804220, 100806133, 100807908, 100808277, 100808559, 100810259, 100810329, 100810565, 100810741, 100810815, 100810853, 100812756, 100812850, 100813051, 100813174, 100813382, 100813592, 100814987, 100815015, 100815272, 100815836, 100816036, 100816503, 100816908, 100817924, 100819641, 100820023, 100820068, 100820142, 100820556, 102665007, 102665195, 102666380, 106794147.
2) Pectate <=> Digalacturonate. Pectate + H2O <=> Digalacturonate + Pectate (R02360, EC 3.2.1.15). Catalysed by polygalacturonase: 100777940, 100778954, 100782390, 100782500, 100782758, 100784002, 100785701, 100786608, 100787282, 100787465, 100789818, 100793088, 100796446, 100797183, 100797601, 100799134, 100801217, 100801372, 100805782, 100806846, 100816917, 100817828, 100818729, 100820332, 121174629, 547542, 547543, PG11 (732596), PGN (732657).
3) Digalacturonate <=> D-Galacturonate. Digalacturonate + H2O <=> 2 D-Galacturonate (R07413, EC 3.2.1.67). Catalysed by galacturan 1,4-alpha-galacturonidase: 100782722, 100784156, 100788863, 100789777, 100792135, 100800324, 100802357, 100803027, 100810484, 100812594, 106796220.

[Phosphatidylethanolamine (PE) biosynthesis, ethanolamine => PE (module M00092, complete in this genome)]
1) Ethanolamine <=> Ethanolamine phosphate. ATP + Ethanolamine <=> ADP + Ethanolamine phosphate (R01468, EC 2.7.1.82). Catalysed by ethanolamine kinase: 100787742, 100793261; choline/ethanolamine kinase: 100799515, 100804928, 100815763, 547866, 547867, 547972.
2) Ethanolamine phosphate <=> CDP-ethanolamine. CTP + Ethanolamine phosphate <=> Diphosphate + CDP-ethanolamine (R02038, EC 2.7.7.14). Catalysed by ethanolamine-phosphate cytidylyltransferase: 100775240, 100781961, 100796401, 100804449.
3) CDP-ethanolamine <=> Phosphatidylethanolamine. CDP-ethanolamine + 1,2-Diacyl-sn-glycerol <=> CMP + Phosphatidylethanolamine (R02057, EC 2.7.8.1). Catalysed by ethanolaminephosphotransferase: 100782910, AAPT1 (732642).

[Arginine biosynthesis, ornithine => arginine (module M00844, complete in this genome)]
1) Carbamoyl phosphate + L-Ornithine <=> L-Citrulline. Carbamoyl phosphate + L-Ornithine <=> Orthophosphate + L-Citrulline (R01398, EC 2.1.3.3). Catalysed by ornithine carbamoyltransferase: 100775828, 100796780.
2) L-Citrulline + L-Aspartate <=> N-(L-Arginino)succinate. ATP + L-Citrulline + L-Aspartate <=> AMP + Diphosphate + N-(L-Arginino)succinate (R01954, EC 6.3.4.5). Catalysed by argininosuccinate synthase: 100499845, 100795886, 100797468, 100816038.
3) N-(L-Arginino)succinate <=> L-Arginine + Fumarate. N-(L-Arginino)succinate <=> Fumarate + L-Arginine (R01086, EC 4.3.2.1). Catalysed by argininosuccinate lyase: 100780483, 100796544.

[UDP-Xyl/L-Ara biosynthesis, UDP-Glc => UDP-Xyl => UDP-L-Ala (module M00997, complete in this genome)]
1) UDP-glucose <=> UDP-glucuronate. UDP-glucose + H2O + 2 NAD+ <=> UDP-glucuronate + 2 NADH + 2 H+ (R00286, EC 1.1.1.22). Catalysed by UDPglucose 6-dehydrogenase: 100781197, 100794368, 100799142, 100802280, 100803962, 100810907, 100820448, UGD1 (548074).
2) UDP-glucuronate <=> UDP-D-xylose. UDP-glucuronate <=> UDP-D-xylose + CO2 (R01384, EC 4.1.1.35). Catalysed by UDP-glucuronate decarboxylase: 100779584, 100782830, 100782935, 100783463, 100787009, 100790835, 100797554, 100804048, 100806073, 100809832, 100813832, 100816443, 100818771, 100819843, 114819094; UDP-apiose/xylose synthase: 100790039, 100790423, 100792879, 100794735, 100811095, 100814699, 102667779.
3) UDP-D-xylose <=> UDP-L-arabinose. UDP-L-arabinose <=> UDP-D-xylose (R01473, EC 5.1.3.5). Catalysed by UDP-arabinose 4-epimerase: 100775308, 100783060, 100783397, 100792055.

[Sulfoquinovosyldiacylglycerol (SQDG) biosynthesis, glucose-1P => SQDG (module M01048, complete in this genome)]
1) D-Glucose 1-phosphate <=> UDP-glucose. Reaction R00289 (100785576, 100790112, 100794066, 100812583, 100793599, USP1, 100788781, 100804343), as in step 1 of module M00854.
2) UDP-glucose <=> UDP-6-sulfoquinovose. UDP-glucose + Sulfite <=> UDP-6-sulfoquinovose + H2O (R05775, EC 3.13.1.1). Catalysed by UDP-sulfoquinovose synthase: 100805019, 100816616.
3) UDP-6-sulfoquinovose + 1,2-Diacyl-sn-glycerol <=> Sulfoquinovosyldiacylglycerol. UDP-6-sulfoquinovose + 1,2-Diacyl-sn-glycerol <=> Sulfoquinovosyldiacylglycerol + UDP (R06867). Catalysed by sulfoquinovosyltransferase: 100780899, 100803792, 100804237, 100807850.

[UDP-L-Rha biosynthesis, UDP-Glc => UDP-L-Rha (module M01021, complete in this genome)]
1) UDP-glucose <=> UDP-4-dehydro-6-deoxy-D-glucose. UDP-glucose <=> UDP-4-dehydro-6-deoxy-D-glucose + H2O (R00293, EC 4.2.1.76). Catalysed by UDP-glucose 4,6-dehydratase: 100775641, 100776241, 100785885, 100789644, 100789909, 100803187, 100810341.
2) UDP-4-dehydro-6-deoxy-D-glucose <=> UDP-4-keto-rhamnose (R08704, EC 1.1.1.-, 5.1.3.-). Catalysed by 3,5-epimerase/4-reductase: 100781643.
3) UDP-4-keto-rhamnose <=> UDP-L-rhamnose. UDP-4-keto-rhamnose + NADPH + H+ <=> UDP-L-rhamnose + NADP+ (R08705, EC 1.1.1.-). Catalysed by 3,5-epimerase/4-reductase: 100781643.

[UDP-GlcA biosynthesis, myo-inositol => GlcA => UDP-GlcA (module M00994, complete in this genome)]
1) myo-Inositol <=> D-Glucuronate. myo-Inositol + Oxygen <=> D-Glucuronate + H2O (R01184, EC 1.13.99.1). Catalysed by inositol oxygenase: 100777649, 100788665, 100791726, 100794523, 100809388.
2) D-Glucuronate <=> D-Glucuronate 1-phosphate. ATP + D-Glucuronate <=> ADP + D-Glucuronate 1-phosphate (R01476, EC 2.7.1.43). Catalysed by glucuronokinase: 100793412.
3) D-Glucuronate 1-phosphate <=> UDP-glucuronate. UTP + D-Glucuronate 1-phosphate <=> Diphosphate + UDP-glucuronate (R01381, EC 2.7.7.64). Catalysed by UDP-sugar pyrophosphorylase: 100793599, USP1.

[Assimilatory sulfate reduction, plants, sulfate => H2S (module M00987, complete in this genome)]
1) Sulfate <=> Adenylyl sulfate. ATP + Sulfate <=> Diphosphate + Adenylyl sulfate (R00529, EC 2.7.7.4). Catalysed by 3'-phosphoadenosine 5'-phosphosulfate synthase: 100805275, 100817530, 547634.
2) Adenylyl sulfate <=> Sulfite. AMP + Sulfite + Glutathione disulfide <=> Adenylyl sulfate + 2 Glutathione (R05717, EC 1.8.4.9). Catalysed by adenylyl-sulfate reductase (glutathione): 100799978, 100819536, 547630.
3) Sulfite <=> Hydrogen sulfide. Hydrogen sulfide + 6 Oxidized ferredoxin + 3 H2O <=> Sulfite + 6 Reduced ferredoxin + 6 H+ (R00859, EC 1.8.7.1). Catalysed by sulfite reductase (ferredoxin): 100790764, SIR (547693).

[Cysteine biosynthesis, serine => cysteine (module M00021, complete in this genome)]
1) L-Serine <=> O-Acetyl-L-serine. L-Serine + Acetyl-CoA <=> O-Acetyl-L-serine + CoA (R00586, EC 2.3.1.30). Catalysed by serine O-acetyltransferase: 100775449, 100778586, 100779106, 100796461, 100806181, 100812677, 100815091, 100816378, 100820316, 547632, SAT1 (606507).
2) O-Acetyl-L-serine + Hydrogen sulfide <=> L-Cysteine. O-Acetyl-L-serine + Hydrogen sulfide <=> L-Cysteine + Acetate (R00897, EC 2.5.1.47). Catalysed by cysteine synthase: OAS-TL1 (100101865), OAS-TL2 (100101866), OAS-TL6 (100101867), OAS-TL4 (100101900), OAS-TL7 (100101909), 100775420, 100794958, 100799081, 100804065, 100813180, 100815330, 100818242, 547631; L-3-cyanoalanine synthase/ cysteine synthase: OAS-TL3 (100101899), 100806420.

[Polyamine biosynthesis, arginine => ornithine => putrescine (module M00134, complete in this genome)]
1) L-Arginine <=> L-Ornithine. L-Arginine + H2O <=> L-Ornithine + Urea (R00551, EC 3.5.3.1). Catalysed by arginase: 100778423, 100789799, AG1 (547994).
2) L-Ornithine <=> Putrescine. L-Ornithine <=> Putrescine + CO2 (R00670, EC 4.1.1.17). Catalysed by ornithine decarboxylase: ODC2 (547682), 548088.

[Glutathione biosynthesis, glutamate => glutathione (module M00118, complete in this genome)]
1) L-Glutamate <=> gamma-L-Glutamyl-L-cysteine. ATP + L-Glutamate + L-Cysteine <=> ADP + Orthophosphate + gamma-L-Glutamyl-L-cysteine (R00894, EC 6.3.2.2). Catalysed by glutamate---cysteine ligase: 100775188, 100811211, 547545.
2) gamma-L-Glutamyl-L-cysteine <=> Glutathione. ATP + gamma-L-Glutamyl-L-cysteine + Glycine <=> ADP + Orthophosphate + Glutathione (R00497, EC 6.3.2.3). Catalysed by glutathione synthase: 100778473, 100784737, 100813419, HGS (547989).

[Sphingosine degradation (module M00100, complete in this genome)]
1) Sphingosine <=> Sphingosine 1-phosphate. Sphingosine + ATP <=> Sphingosine 1-phosphate + ADP (R01926, EC 2.7.1.91). Catalysed by sphingosine kinase: 100798935, 100805656.
2) Sphingosine 1-phosphate <=> Ethanolamine phosphate. Sphingosine 1-phosphate <=> Ethanolamine phosphate + Hexadecenal (R06516, EC 4.1.2.27). Catalysed by sphinganine-1-phosphate aldolase: 100794395, 100794743.

[Flavanone biosynthesis, p-coumaroyl-CoA => liquiritigenin (module M00940, complete in this genome)]
1) p-Coumaroyl-CoA <=> Isoliquiritigenin. p-Coumaroyl-CoA + 3 Malonyl-CoA + NADPH + H+ <=> Isoliquiritigenin + 4 CoA + 3 CO2 + NADP+ + H2O (R06568, EC 2.3.1.170). Catalysed by chalcone synthase: CHS8, CHS13, CHS4A, CHS7, CHS11, CHS10, CHS3C, CHS9, CHS3, CHS4B, CHS6, 102663074, CHS3B, CHS5, CHS2, 121175284, 121175285, CHS1; chalcone reductase: 100788544, CHR4 (100790074), CHR6 (100800931), CHR5 (100820161), CHR1 (547911).
2) Isoliquiritigenin <=> Liquiritigenin (R06556, EC 5.5.1.6). Catalysed by chalcone isomerase: CHI1B2, CHI1A, CHI1B1, CHI2-A, CHI4A, CHI4B.

[Plastoquinone biosynthesis, homogentisate + solanesyl-PP => plastoquinol (module M00933, complete in this genome)]
1) Homogentisate + all-trans-Nonaprenyl diphosphate <=> 2-Methyl-6-solanyl-1,4-benzoquinol. Homogentisate + all-trans-Nonaprenyl diphosphate <=> 2-Methyl-6-solanyl-1,4-benzoquinol + Diphosphate + CO2 (R08782, EC 2.5.1.117). Catalysed by homogentisate solanesyltransferase: 106794098, VTE2-2 (732619).
2) 2-Methyl-6-solanyl-1,4-benzoquinol <=> Plastoquinol-9. S-Adenosyl-L-methionine + 2-Methyl-6-solanyl-1,4-benzoquinol <=> S-Adenosyl-L-homocysteine + Plastoquinol-9 (R10709, EC 2.1.1.295). Catalysed by MPBQ/MSBQ methyltransferase: 100783986, 100788766, 100806615.

[UDP-L-Ara biosynthesis, L-Ala => UDP-L-Ala (module M00998, complete in this genome)]
1) L-Arabinose <=> beta-L-Arabinose 1-phosphate. ATP + L-Arabinose <=> ADP + beta-L-Arabinose 1-phosphate (R01754, EC 2.7.1.46). Catalysed by L-arabinokinase: 100306164, 100787860.
2) beta-L-Arabinose 1-phosphate <=> UDP-L-arabinose. UTP + beta-L-Arabinose 1-phosphate <=> Diphosphate + UDP-L-arabinose (R03077, EC 2.7.7.64). Catalysed by UDP-sugar pyrophosphorylase: 100793599, USP1.

[GDP-L-Fuc biosynthesis, GDP-Man => GDP-L-Fuc (module M01016, complete in this genome)]
1) GDP-mannose <=> GDP-4-dehydro-6-deoxy-D-mannose. GDP-mannose <=> GDP-4-dehydro-6-deoxy-D-mannose + H2O (R00888, EC 4.2.1.47). Catalysed by GDPmannose 4,6-dehydratase: 100777692, 100797782.
2) GDP-4-dehydro-6-deoxy-D-mannose <=> GDP-L-fucose. GDP-L-fucose + NADP+ <=> GDP-4-dehydro-6-deoxy-D-mannose + NADPH + H+ (R05692, EC 1.1.1.271). Catalysed by GDP-L-fucose synthase: 100776301, 100793356.

[GDP-L-Fuc biosynthesis, L-Fuc => GDP-L-Fuc (module M01001, complete in this genome)]
1) L-Fucose <=> L-Fucose 1-phosphate. ATP + L-Fucose <=> ADP + L-Fucose 1-phosphate (R03161, EC 2.7.1.52). Catalysed by fucokinase / fucose-1-phosphate guanylyltransferase: 100776147, 100803620.
2) L-Fucose 1-phosphate <=> GDP-L-fucose. GTP + L-Fucose 1-phosphate <=> Diphosphate + GDP-L-fucose (R01951, EC 2.7.7.30). Catalysed by fucokinase / fucose-1-phosphate guanylyltransferase: 100776147, 100803620.

[Cholesterol biosynthesis, FPP => cholesterol (module M00101, partly present)]
1) trans,trans-Farnesyl diphosphate <=> Presqualene diphosphate. 2 trans,trans-Farnesyl diphosphate <=> Diphosphate + Presqualene diphosphate (R00702, EC 2.5.1.21). Catalysed by farnesyl-diphosphate farnesyltransferase: 100775983, 547940.
2) Presqualene diphosphate <=> Squalene. Presqualene diphosphate + NADPH + H+ <=> Diphosphate + Squalene + NADP+ (R02872, EC 2.5.1.21). Catalysed by farnesyl-diphosphate farnesyltransferase: 100775983, 547940.
3) Squalene <=> (S)-2,3-Epoxysqualene. Squalene + Oxygen + [Reduced NADPH---hemoprotein reductase] <=> (S)-2,3-Epoxysqualene + [Oxidized NADPH---hemoprotein reductase] + H2O (R02874, EC 1.14.14.17). Catalysed by squalene monooxygenase: 100795027, 100795522, 100796946, 100800329, 100804406, 100808856, 100810547, 100820031.
4) (S)-2,3-Epoxysqualene <=> Lanosterol. Reaction R03199. No gene is listed for this step.
5) Lanosterol <=> 4,4-Dimethyl-5alpha-cholesta-8,14,24-trien-3beta-ol. Lanosterol + 3 [Reduced NADPH---hemoprotein reductase] + 3 Oxygen <=> 4,4-Dimethyl-5alpha-cholesta-8,14,24-trien-3beta-ol + Formate + 3 [Oxidized NADPH---hemoprotein reductase] + 4 H2O (R05640, EC 1.14.14.154). Catalysed by sterol 14alpha-demethylase: 100799526, 100810799.
6) 4,4-Dimethyl-5alpha-cholesta-8,14,24-trien-3beta-ol <=> 14-Demethyllanosterol. 14-Demethyllanosterol + NADP+ <=> 4,4-Dimethyl-5alpha-cholesta-8,14,24-trien-3beta-ol + NADPH + H+ (R05639, EC 1.3.1.70). Catalysed by Delta14-sterol reductase: 100805994.
7) 14-Demethyllanosterol <=> 4alpha-Methylzymosterol-4-carboxylate. Reaction R07509. No gene is listed for this step.
8) 4alpha-Methylzymosterol-4-carboxylate <=> 3-Keto-4-methylzymosterol. Reaction R07494. No gene is listed for this step.
9) 3-Keto-4-methylzymosterol <=> 4alpha-Methylzymosterol. Reaction R07495. No gene is listed for this step.
10) 4alpha-Methylzymosterol <=> 4alpha-Carboxy-5alpha-cholesta-8,24-dien-3beta-ol. Reaction R12403. No gene is listed for this step.
11) 4alpha-Carboxy-5alpha-cholesta-8,24-dien-3beta-ol <=> Zymosterone. Reaction R12404. No gene is listed for this step.
12) Zymosterone <=> Zymosterol. Reaction R12405. No gene is listed for this step.
13) Zymosterol <=> 5alpha-Cholest-8-en-3beta-ol. Zymosterol + NADPH + H+ <=> 5alpha-Cholest-8-en-3beta-ol + NADP+ (R07498, EC 1.3.1.72). Catalysed by Delta24-sterol reductase: 100791799, 100814521.
14) 5alpha-Cholest-8-en-3beta-ol <=> Lathosterol. Lathosterol <=> 5alpha-Cholest-8-en-3beta-ol (R03353, EC 5.3.3.5). Catalysed by cholestenol Delta-isomerase: 100783250, 100783787, 100815125.
15) Lathosterol <=> 7-Dehydrocholesterol. Lathosterol + 2 Ferrocytochrome b5 + Oxygen + 2 H+ <=> 7-Dehydrocholesterol + 2 Ferricytochrome b5 + 2 H2O (R07215, EC 1.14.19.20). Catalysed by Delta7-sterol 5-desaturase: 100782638, 100790906.
16) 7-Dehydrocholesterol <=> Cholesterol. Cholesterol + NAD+ <=> 7-Dehydrocholesterol + NADH + H+ (R01451, EC 1.3.1.21). Catalysed by 7-dehydrocholesterol reductase: 102659420. Alternatively: Cholesterol + NADP+ <=> 7-Dehydrocholesterol + NADPH + H+ (R01456, EC 1.3.1.21). Catalysed by 7-dehydrocholesterol reductase: 102659420.

[GPI-anchor biosynthesis, core oligosaccharide (module M00065, partly present)]
1) 1-Phosphatidyl-D-myo-inositol <=> (GlcNAc)1 (Ino-P)1. UDP-N-acetyl-D-glucosamine + 1-Phosphatidyl-D-myo-inositol <=> UDP + G00143 (R05916, EC 2.4.1.198). Catalysed by phosphatidylinositol N-acetylglucosaminyltransferase subunit A: 100775466, 100796055, 102660604; phosphatidylinositol N-acetylglucosaminyltransferase subunit H: 100527050, 100795421; phosphatidylinositol N-acetylglucosaminyltransferase subunit C: 100796558; phosphatidylinositol N-acetylglucosaminyltransferase subunit Y: 100797416.
2) (GlcNAc)1 (Ino-P)1 <=> (GlcN)1 (Ino-P)1. G00143 + H2O <=> G00144 + Acetate (R05917, EC 3.5.1.89). Catalysed by N-acetylglucosaminylphosphatidylinositol deacetylase: 100527883, 100802133.
3) (GlcN)1 (Ino-P)1 <=> (GlcN)1 (Ino(acyl)-P)1. G00144 + Palmitoyl-CoA <=> G00145 + CoA (R05918, EC 2.3.-.-). Catalysed by glucosaminylphosphatidylinositol acyltransferase: 100811353.
4) (GlcN)1 (Ino(acyl)-P)1 <=> (GlcN)1 (Ino(acyl)-P)1 (Man)1. Dolichyl phosphate D-mannose + G00145 <=> Dolichyl phosphate + G00146 (R05919, EC 2.4.1.-). Catalysed by GPI mannosyltransferase 1 subunit M: 100786062; GPI mannosyltransferase 1 subunit X: 100527590.
5) (GlcN)1 (Ino(acyl)-P)1 (Man)1 <=> (GlcN)1 (Ino(acyl)-P)1 (Man)2. G00146 + Dolichyl phosphate D-mannose <=> G13128 + Dolichyl phosphate (R12350, EC 2.4.1.-). Catalysed by GPI mannosyltransferase 2: 100787801.
6) (GlcN)1 (Ino(acyl)-P)1 (Man)2 <=> (GlcN)1 (Ino(acyl)-P)1 (Man)2 (EtN)1 (P)1. G13128 + Phosphatidylethanolamine <=> G00148 + 1,2-Diacyl-sn-glycerol (R12351, EC 2.7.-.-). Catalysed by GPI ethanolamine phosphate transferase 1: 100800363.
7) (GlcN)1 (Ino(acyl)-P)1 (Man)2 (EtN)1 (P)1 <=> (GlcN)1 (Ino(acyl)-P)1 (Man)3 (EtN)1 (P)1. Dolichyl phosphate D-mannose + G00148 <=> Dolichyl phosphate + G00149 (R05922, EC 2.4.1.-). Catalysed by GPI mannosyltransferase 3: 100804913.
8) (GlcN)1 (Ino(acyl)-P)1 (Man)3 (EtN)1 (P)1 <=> (GlcN)1 (Ino(acyl)-P)1 (Man)3 (EtN)2 (P)2. Phosphatidylethanolamine + G00149 <=> 1,2-Diacyl-sn-glycerol + G13044 (R08107, EC 2.7.-.-). Catalysed by GPI ethanolamine phosphate transferase 2/3 subunit F: 100527266.
9) (GlcN)1 (Ino(acyl)-P)1 (Man)3 (EtN)2 (P)2 <=> (GlcN)1 (Ino(acyl)-P)1 (Man)3 (EtN)3 (P)3. Phosphatidylethanolamine + G13044 <=> 1,2-Diacyl-sn-glycerol + G13152 (R12702, EC 2.7.-.-). Catalysed by GPI ethanolamine phosphate transferase 2/3 subunit F: 100527266; ethanolamine phosphate transferase 2 subunit G: 100791027.

[Pimeloyl-ACP biosynthesis, BioC-BioH pathway, malonyl-ACP => pimeloyl-ACP (module M00572, partly present)]
1) Malonyl-[acyl-carrier protein] <=> Malonyl-[acp] methyl ester. Reaction R09543. No gene is listed for this step.
2) Malonyl-[acp] methyl ester <=> 3-Ketoglutaryl-[acp] methyl ester. Malonyl-[acp] methyl ester + Malonyl-[acyl-carrier protein] <=> 3-Ketoglutaryl-[acp] methyl ester + CO2 + Acyl-carrier protein (R10115, EC 2.3.1.179). Catalysed by 3-oxoacyl-[acyl-carrier-protein] synthase II: KASII-B, 100306478, 100790019, 100794872, 100798044, 100808453, 100818559, 112997810, KASI, KASII-A, 548028.
3) 3-Ketoglutaryl-[acp] methyl ester <=> 3-Hydroxyglutaryl-[acp] methyl ester. 3-Ketoglutaryl-[acp] methyl ester + NADPH + H+ <=> 3-Hydroxyglutaryl-[acp] methyl ester + NADP+ (R10116, EC 1.1.1.100). Catalysed by 3-oxoacyl-[acyl-carrier protein] reductase: 100806814, 100809416, 100809809, 100811718.
4) 3-Hydroxyglutaryl-[acp] methyl ester <=> Enoylglutaryl-[acp] methyl ester. 3-Hydroxyglutaryl-[acp] methyl ester <=> Enoylglutaryl-[acp] methyl ester + H2O (R10117, EC 4.2.1.59). Catalysed by 3-hydroxyacyl-[acyl-carrier-protein] dehydratase: 100790839, 100817945, 102664023.
5) Enoylglutaryl-[acp] methyl ester <=> Glutaryl-[acp] methyl ester. Enoylglutaryl-[acp] methyl ester + NADPH + H+ <=> Glutaryl-[acp] methyl ester + NADP+ (R10118, EC 1.3.1.10). Catalysed by enoyl-[acyl-carrier protein] reductase I: 100777266, 100779679, 100785606, 100810475.
6) Glutaryl-[acp] methyl ester <=> 3-Ketopimeloyl-[acp] methyl ester. Glutaryl-[acp] methyl ester + Malonyl-[acyl-carrier protein] <=> 3-Ketopimeloyl-[acp] methyl ester + CO2 + Acyl-carrier protein (R10119, EC 2.3.1.179). Catalysed by 3-oxoacyl-[acyl-carrier-protein] synthase II: KASII-B, 100306478, 100790019, 100794872, 100798044, 100808453, 100818559, 112997810, KASI, KASII-A, 548028.
7) 3-Ketopimeloyl-[acp] methyl ester <=> 3-Hydroxypimeloyl-[acp] methyl ester. 3-Ketopimeloyl-[acp] methyl ester + NADPH + H+ <=> 3-Hydroxypimeloyl-[acp] methyl ester + NADP+ (R10120, EC 1.1.1.100). Catalysed by 3-oxoacyl-[acyl-carrier protein] reductase: 100806814, 100809416, 100809809, 100811718.
8) 3-Hydroxypimeloyl-[acp] methyl ester <=> Enoylpimeloyl-[acp] methyl ester. 3-Hydroxypimeloyl-[acp] methyl ester <=> Enoylpimeloyl-[acp] methyl ester + H2O (R10121, EC 4.2.1.59). Catalysed by 3-hydroxyacyl-[acyl-carrier-protein] dehydratase: 100790839, 100817945, 102664023.
9) Enoylpimeloyl-[acp] methyl ester <=> Pimeloyl-[acyl-carrier protein] methyl ester. Enoylpimeloyl-[acp] methyl ester + NADPH + H+ <=> Pimeloyl-[acyl-carrier protein] methyl ester + NADP+ (R10122, EC 1.3.1.10). Catalysed by enoyl-[acyl-carrier protein] reductase I: 100777266, 100779679, 100785606, 100810475.
10) Pimeloyl-[acyl-carrier protein] methyl ester <=> Pimeloyl-[acyl-carrier protein]. Reaction R09725. No gene is listed for this step.

[Heme biosynthesis, bacteria, glutamyl-tRNA => coproporphyrin III => heme (module M00926, partly present)]
1) L-Glutamyl-tRNA(Glu) <=> (S)-4-Amino-5-oxopentanoate. Reaction R04109 (100776057, 100777511, 100782247, 100810957, 100815985, 100819951), as in step 2 of module M00121.
2) (S)-4-Amino-5-oxopentanoate <=> 5-Aminolevulinate. Reaction R02272 (100790574, GSA1), as in step 3 of module M00121.
3) 5-Aminolevulinate <=> Porphobilinogen. Reaction R00036 (HEMB), as in step 4 of module M00121.
4) Porphobilinogen <=> Hydroxymethylbilane. Reaction R00084 (100779132, 100810357, 100812733, 100818391), as in step 5 of module M00121.
5) Hydroxymethylbilane <=> Uroporphyrinogen III. Reaction R03165 (100808086), as in step 6 of module M00121.
6) Uroporphyrinogen III <=> Coproporphyrinogen III. Reaction R03197 (100800753, 100803496, 100807032, 100817154), as in step 7 of module M00121.
7) Coproporphyrinogen III <=> Coproporphyrin III. Coproporphyrinogen III + 3 Oxygen <=> Coproporphyrin III + 3 Hydrogen peroxide (R04178, EC 1.3.3.15). Catalysed by protoporphyrinogen/coproporphyrinogen III oxidase: 100810190, HEMG.
8) Coproporphyrin III <=> Fe-coproporphyrin III. Fe-coproporphyrin III + 2 H+ <=> Coproporphyrin III + Fe2+ (R11329, EC 4.99.1.9). Catalysed by protoporphyrin/coproporphyrin ferrochelatase: 100780533, 100785669, 100799066, 100803481, 100809157, 100813423.
9) Fe-coproporphyrin III <=> Heme. Reaction R11522. No gene is listed for this step.

[KDO2-lipid A biosynthesis, Raetz pathway, LpxL-LpxM type (module M00060, partly present)]
1) UDP-N-acetyl-alpha-D-glucosamine <=> UDP-3-O-(3-hydroxytetradecanoyl)-N-acetylglucosamine. (3R)-3-Hydroxytetradecanoyl-[acyl-carrier protein] + UDP-N-acetyl-alpha-D-glucosamine <=> Acyl-carrier protein + UDP-3-O-(3-hydroxytetradecanoyl)-N-acetylglucosamine (R04567, EC 2.3.1.129). Catalysed by UDP-N-acetylglucosamine acyltransferase: 100788388, 100798746.
2) UDP-3-O-(3-hydroxytetradecanoyl)-N-acetylglucosamine <=> UDP-3-O-(3-hydroxytetradecanoyl)-D-glucosamine. UDP-3-O-(3-hydroxytetradecanoyl)-N-acetylglucosamine + H2O <=> UDP-3-O-(3-hydroxytetradecanoyl)-D-glucosamine + Acetate (R04587, EC 3.5.1.108). Catalysed by UDP-3-O-[3-hydroxymyristoyl] N-acetylglucosamine deacetylase: 100814465.
3) UDP-3-O-(3-hydroxytetradecanoyl)-D-glucosamine <=> UDP-2,3-bis(3-hydroxytetradecanoyl)glucosamine. UDP-3-O-(3-hydroxytetradecanoyl)-D-glucosamine + (3R)-3-Hydroxytetradecanoyl-[acyl-carrier protein] <=> UDP-2,3-bis(3-hydroxytetradecanoyl)glucosamine + Acyl-carrier protein (R04550, EC 2.3.1.191). Catalysed by UDP-3-O-[3-hydroxymyristoyl] glucosamine N-acyltransferase: 100816896.
4) UDP-2,3-bis(3-hydroxytetradecanoyl)glucosamine <=> Lipid X. Reaction R04549. No gene is listed for this step.
5) UDP-2,3-bis(3-hydroxytetradecanoyl)glucosamine + Lipid X <=> Lipid A disaccharide. UDP-2,3-bis(3-hydroxytetradecanoyl)glucosamine + Lipid X <=> UDP + Lipid A disaccharide (R04606, EC 2.4.1.182). Catalysed by lipid-A-disaccharide synthase: 100803768.
6) Lipid A disaccharide <=> 2,3,2'3'-Tetrakis(3-hydroxytetradecanoyl)-D-glucosaminyl-1,6-beta-D-glucosamine 1,4'-bisphosphate. ATP + Lipid A disaccharide <=> ADP + 2,3,2'3'-Tetrakis(3-hydroxytetradecanoyl)-D-glucosaminyl-1,6-beta-D-glucosamine 1,4'-bisphosphate (R04657, EC 2.7.1.130). Catalysed by tetraacyldisaccharide 4'-kinase: 100789612.
